Pathway: Metabolic pathways - Legionella lytica (part 5 of 5)
KEGG pathway lly01100
Organism: Legionella lytica (Prokaryotes > Bacteria > other Gammaproteobacteria > Legionella)
Derived from the reference map by orthology, which does not show that the pathway is active here.

Further reactions:
  UMP <=> Uridine. ITP + Uridine <=> IDP + UMP (R00970). Catalysed by uridine kinase: udk.
  UMP <=> Uridine. dGTP + Uridine <=> dGDP + UMP (R01880). Catalysed by uridine kinase: udk.
  UMP <=> Uridine. dTTP + Uridine <=> dTDP + UMP (R02097). Catalysed by uridine kinase: udk.
  UMP <=> Uridine. dCTP + Uridine <=> dCDP + UMP (R02327). Catalysed by uridine kinase: udk.
  UMP <=> Uridine. dUTP + Uridine <=> dUDP + UMP (R02332). Catalysed by uridine kinase: udk.
  Thiamin diphosphate <=> Thiamin monophosphate. Thiamin diphosphate + H2O <=> Thiamin monophosphate + Orthophosphate (R00615, EC 3.6.1.-). Catalysed by ribosome biogenesis GTPase / thiamine phosphate phosphatase: rsgA.
  Thiamin diphosphate <=> Thiamin triphosphate. Thiamin diphosphate + ADP <=> Thiamin triphosphate + AMP (R11319, EC 2.7.4.3). Catalysed by adenylate kinase: adk.
  Inositol 1-phosphate <=> myo-Inositol. Inositol 1-phosphate + H2O <=> myo-Inositol + Orthophosphate (R01185, EC 3.1.3.25). Catalysed by myo-inositol-1(or 4)-monophosphatase: suhB.
  Menaquinone <=> Menaquinol. Menaquinone + H+ + NADH <=> Menaquinol + NAD+ (R02964, EC 1.6.5.2). Catalysed by NAD(P)H dehydrogenase (quinone): wrbA (J2N86_01095), wrbA (J2N86_12105).
  2-Polyprenyl-6-methoxyphenol <=> 2-Polyprenyl-6-methoxy-1,4-benzoquinone. 2-Polyprenyl-6-methoxyphenol + Oxygen <=> 2-Polyprenyl-6-methoxy-1,4-benzoquinone + H2O (R08773, EC 1.14.13.-). Catalysed by 2-octaprenyl-6-methoxyphenol hydroxylase: ubiH.
  2-Polyprenyl-6-methoxy-1,4-benzoquinone <=> 2-Polyprenyl-3-methyl-6-methoxy-1,4-benzoquinone. 2-Polyprenyl-6-methoxy-1,4-benzoquinone + S-Adenosyl-L-methionine <=> 2-Polyprenyl-3-methyl-6-methoxy-1,4-benzoquinone + S-Adenosyl-L-homocysteine (R08774). Catalysed by demethylmenaquinone methyltransferase / 2-methoxy-6-polyprenyl-1,4-benzoquinol methylase: ubiE.
  2-Polyprenyl-3-methyl-6-methoxy-1,4-benzoquinone <=> 2-Polyprenyl-3-methyl-5-hydroxy-6-methoxy-1,4-benzoquinone. 2-Polyprenyl-3-methyl-6-methoxy-1,4-benzoquinone + Reduced acceptor + Oxygen <=> 2-Polyprenyl-3-methyl-5-hydroxy-6-methoxy-1,4-benzoquinone + Acceptor + H2O (R08775, EC 1.14.13.-). Catalysed by 3-demethoxyubiquinol 3-hydroxylase: coq7.
  Links Ubiquinol and Ubiquinone. 2 Ubiquinol + Oxygen + 4 H+ <=> 2 Ubiquinone + 2 H2O + 4 H+ (R11325, EC 7.1.1.7). Catalysed by cytochrome bd ubiquinol oxidase subunit I: J2N86_12210, J2N86_14640, J2N86_15335; cytochrome bd ubiquinol oxidase subunit II: cydB (J2N86_12215), cydB (J2N86_14635), cydB (J2N86_15340).
  meso-2,6-Diaminoheptanedioate <=> UDP-N-acetylmuramoyl-L-alanyl-gamma-D-glutamyl-meso-2,6-diaminopimelate. ATP + UDP-N-acetylmuramoyl-L-alanyl-D-glutamate + meso-2,6-Diaminoheptanedioate <=> ADP + Orthophosphate + UDP-N-acetylmuramoyl-L-alanyl-gamma-D-glutamyl-meso-2,6-diaminopimelate (R02788, EC 6.3.2.13). Catalysed by UDP-N-acetylmuramoyl-L-alanyl-D-glutamate--2,6-diaminopimelate ligase: J2N86_05545.
  UDP-N-acetylmuramoyl-L-alanyl-gamma-D-glutamyl-meso-2,6-diaminopimelate <=> UDP-N-acetylmuramoyl-L-alanyl-D-glutamyl-6-carboxy-L-lysyl-D-alanyl-D-alanine. ATP + UDP-N-acetylmuramoyl-L-alanyl-gamma-D-glutamyl-meso-2,6-diaminopimelate + D-Alanyl-D-alanine <=> ADP + Orthophosphate + UDP-N-acetylmuramoyl-L-alanyl-D-glutamyl-6-carboxy-L-lysyl-D-alanyl-D-alanine (R04617, EC 6.3.2.10). Catalysed by UDP-N-acetylmuramoyl-tripeptide--D-alanyl-D-alanine ligase: J2N86_02165.
  UDP-N-acetylmuramoyl-L-alanyl-D-glutamyl-6-carboxy-L-lysyl-D-alanyl-D-alanine <=> Undecaprenyl-diphospho-N-acetylmuramoyl-L-alanyl-D-glutamyl-meso-2,6-diaminopimeloyl-D-alanyl-D-alanine. UDP-N-acetylmuramoyl-L-alanyl-D-glutamyl-6-carboxy-L-lysyl-D-alanyl-D-alanine + di-trans,poly-cis-Undecaprenyl phosphate <=> UMP + Undecaprenyl-diphospho-N-acetylmuramoyl-L-alanyl-D-glutamyl-meso-2,6-diaminopimeloyl-D-alanyl-D-alanine (R05630, EC 2.7.8.13). Catalysed by phospho-N-acetylmuramoyl-pentapeptide-transferase: J2N86_02170.
  Undecaprenyl-diphospho-N-acetylmuramoyl-L-alanyl-D-glutamyl-meso-2,6-diaminopimeloyl-D-alanyl-D-alanine <=> Undecaprenyl-diphospho-N-acetylmuramoyl-(N-acetylglucosamine)-L-alanyl-D-glutamyl-meso-2,6-diaminopimeloyl-D-alanyl-D-alanine. Undecaprenyl-diphospho-N-acetylmuramoyl-L-alanyl-D-glutamyl-meso-2,6-diaminopimeloyl-D-alanyl-D-alanine + UDP-N-acetyl-alpha-D-glucosamine <=> Undecaprenyl-diphospho-N-acetylmuramoyl-(N-acetylglucosamine)-L-alanyl-D-glutamyl-meso-2,6-diaminopimeloyl-D-alanyl-D-alanine + UDP (R05032, EC 2.4.1.227). Catalysed by UDP-N-acetylglucosamine--N-acetylmuramyl-(pentapeptide) pyrophosphoryl-undecaprenol N-acetylglucosamine transferase: J2N86_11175.
  3-Hydroxyanthranilate <=> Cinnavalininate. 2 3-Hydroxyanthranilate + 4 Oxygen <=> Cinnavalininate + 2 Superoxide + 2 Hydrogen peroxide + 2 H+ (R02670, EC 1.11.1.6). Catalysed by catalase: J2N86_05940.
  Nicotinate D-ribonucleotide <=> Nicotinate. Nicotinate D-ribonucleotide + Diphosphate + ADP + Orthophosphate <=> Nicotinate + 5-Phospho-alpha-D-ribose 1-diphosphate + ATP + H2O + H+ (R01724, EC 6.3.4.21). Catalysed by nicotinate phosphoribosyltransferase: J2N86_04765.
  Nicotinate <=> Nicotinamide. Nicotinamide + H2O <=> Nicotinate + Ammonia (R01268, EC 3.5.1.19). Catalysed by nicotinamidase/pyrazinamidase: pncA (J2N86_04760).
  Nicotinate D-ribonucleotide <=> Nicotinate D-ribonucleoside. Nicotinate D-ribonucleotide + H2O <=> Nicotinate D-ribonucleoside + Orthophosphate (R03346, EC 3.1.3.5). Catalysed by 5'/3'-nucleotidase: surE.
  Nicotinate D-ribonucleoside <=> Nicotinate. Nicotinate D-ribonucleoside + Orthophosphate <=> Nicotinate + alpha-D-Ribose 1-phosphate + H+ (R02295, EC 2.4.2.1). Catalysed by purine-nucleoside phosphorylase: J2N86_09145.
  NAD+ <=> NADP+. ATP + NAD+ <=> ADP + NADP+ (R00104, EC 2.7.1.23). Catalysed by NAD+ kinase: J2N86_12760.
  NAD+ <=> NADP+. NADPH + NAD+ + H+ <=> NADP+ + NADH + H+ (R13176, EC 7.1.1.1). Catalysed by proton-translocating NAD(P)+ transhydrogenase subunit alpha: J2N86_11745, J2N86_11750; proton-translocating NAD(P)+ transhydrogenase subunit beta: J2N86_11755.
  dGDP <=> dGTP. dGTP + Pyruvate <=> dGDP + Phosphoenolpyruvate (R01858, EC 2.7.1.40). Catalysed by pyruvate kinase: pyk.
  dGDP <=> dGMP. ATP + dGMP <=> ADP + dGDP (R02090, EC 2.7.4.8). Catalysed by guanylate kinase: gmk.
  dCDP <=> dCMP. ATP + dCMP <=> ADP + dCDP (R01665, EC 2.7.4.25). Catalysed by CMP/dCMP kinase: J2N86_09220.
  4-Methyl-2-oxopentanoate <=> L-Leucine. L-Leucine + H2O + NAD+ <=> 4-Methyl-2-oxopentanoate + Ammonia + NADH + H+ (R01088, EC 1.4.1.9). Catalysed by leucine dehydrogenase: J2N86_04650.
  Links Enzyme N6-(lipoyl)lysine + 4-Methyl-2-oxopentanoate and [Dihydrolipoyllysine-residue (2-methylpropanoyl)transferase] S-(3-methylbutanoyl)dihydrolipoyllysine. 4-Methyl-2-oxopentanoate + Enzyme N6-(lipoyl)lysine <=> [Dihydrolipoyllysine-residue (2-methylpropanoyl)transferase] S-(3-methylbutanoyl)dihydrolipoyllysine + CO2 (R01702, EC 1.2.4.4). Catalysed by 2-oxoisovalerate dehydrogenase E1 component subunit alpha: pdhA; 2-oxoisovalerate dehydrogenase E1 component subunit beta: J2N86_07845; 2-oxoisovalerate dehydrogenase E1 component: J2N86_04895.
  L-Alanine <=> Pyruvate. L-Alanine + NAD+ + H2O <=> Pyruvate + Ammonia + NADH + H+ (R00396, EC 1.4.1.1). Catalysed by alanine dehydrogenase: ald (J2N86_05585).
  L-Alanine <=> D-Alanine (R00401, EC 5.1.1.1). Catalysed by alanine racemase: alr (J2N86_05385).
  Indole <=> L-Tryptophan. L-Serine + Indole <=> L-Tryptophan + H2O (R00674, EC 4.2.1.20). Catalysed by tryptophan synthase alpha chain: trpA; tryptophan synthase beta chain: trpB.
  Pyridoxal phosphate <=> Pyridoxamine phosphate. Pyridoxamine phosphate + H2O + Oxygen <=> Pyridoxal phosphate + Ammonia + Hydrogen peroxide (R00277, EC 1.4.3.5). Catalysed by pyridoxamine 5'-phosphate oxidase: pdxH.
  O-Phospho-L-serine <=> L-Cysteine. O-Phospho-L-serine + Hydrogen sulfide <=> L-Cysteine + Orthophosphate (R07274, EC 2.5.1.47). Catalysed by cysteine synthase: J2N86_00385.
  Thymidine <=> dTMP. ATP + Thymidine <=> ADP + dTMP (R01567, EC 2.7.1.21). Catalysed by thymidine kinase: J2N86_08870.
  dTTP <=> dTMP. dTTP + H2O <=> dTMP + Diphosphate (R11323, EC 3.6.1.-). Catalysed by nucleoside triphosphate pyrophosphatase: maf.
  Thymidine <=> dTMP. dTMP + H2O <=> Thymidine + Orthophosphate (R01569, EC 3.1.3.5). Catalysed by 5'/3'-nucleotidase: surE.
  7,8-Diaminononanoate <=> 8-Amino-7-(carboxyamino)nonanoate. 7,8-Diaminononanoate + CO2 <=> 8-Amino-7-(carboxyamino)nonanoate (R12933, EC 6.3.3.3). Catalysed by dethiobiotin synthetase: bioD.
  3-Hydroxypimeloyl-CoA <=> 3-Oxopimeloyl-CoA. 3-Hydroxypimeloyl-CoA + NAD+ <=> 3-Oxopimeloyl-CoA + NADH + H+ (R05305, EC 1.1.1.35). Catalysed by 3-hydroxyacyl-CoA dehydrogenase / enoyl-CoA hydratase / 3-hydroxybutyryl-CoA epimerase: J2N86_07690; 3-hydroxyacyl-CoA dehydrogenase: J2N86_07305.
  3-Oxopimeloyl-CoA <=> Glutaryl-CoA. 3-Oxopimeloyl-CoA + CoA <=> Glutaryl-CoA + Acetyl-CoA (R05586, EC 2.3.1.16). Catalysed by acetyl-CoA acyltransferase: J2N86_07310.
  Biotin <=> Biotinyl-5'-AMP. ATP + Biotin <=> Diphosphate + Biotinyl-5'-AMP (R01074, EC 6.3.4.15). Catalysed by BirA family transcriptional regulator, biotin operon repressor / biotin---[acetyl-CoA-carboxylase] ligase: J2N86_06225.
  Biotinyl-5'-AMP <=> Holo-[carboxylase]. Biotinyl-5'-AMP + Apo-[carboxylase] <=> AMP + Holo-[carboxylase] (R05145, EC 6.3.4.15). Catalysed by BirA family transcriptional regulator, biotin operon repressor / biotin---[acetyl-CoA-carboxylase] ligase: J2N86_06225.
  HCO3- <=> CO2. HCO3- + H+ <=> CO2 + H2O (R10092, EC 4.2.1.1). Catalysed by carbonic anhydrase: J2N86_03880, J2N86_05210, J2N86_11235, J2N86_11240.
  Starch <=> alpha-D-Glucose. Starch + H2O <=> D-Glucose + Starch (R01790, EC 3.2.1.3). Catalysed by glucoamylase: J2N86_01980.
  7,8-Dihydrobiopterin <=> Biopterin. 7,8-Dihydrobiopterin + NADP+ <=> Biopterin + NADPH + H+ (R12644, EC 1.5.1.33). Catalysed by pteridine reductase: J2N86_00700.
  Tetrahydrobiopterin <=> Biopterin. Tetrahydrobiopterin + 2 NADP+ <=> Biopterin + 2 NADPH + 2 H+ (R01812, EC 1.5.1.33). Catalysed by pteridine reductase: J2N86_00700.
  Tetrahydrobiopterin <=> 4a-Hydroxytetrahydrobiopterin. L-Phenylalanine + Tetrahydrobiopterin + Oxygen <=> L-Tyrosine + 4a-Hydroxytetrahydrobiopterin (R07211, EC 1.14.16.1). Catalysed by phenylalanine-4-hydroxylase: J2N86_02620.
  4a-Hydroxytetrahydrobiopterin <=> Dihydrobiopterin. 4a-Hydroxytetrahydrobiopterin <=> Dihydrobiopterin + H2O (R04734, EC 4.2.1.96). Catalysed by 4a-hydroxytetrahydrobiopterin dehydratase: J2N86_10665.
  Tetrahydrobiopterin <=> 7,8-Dihydrobiopterin. Tetrahydrobiopterin + NADP+ <=> 7,8-Dihydrobiopterin + NADPH + H+ (R11765, EC 1.5.1.3, 1.5.1.33). Catalysed by dihydrofolate reductase: J2N86_01300; pteridine reductase: J2N86_00700.
  Reduced FMN <=> Prenylated FMNH2. Dimethylallyl phosphate + Reduced FMN <=> Prenylated FMNH2 + Orthophosphate (R11225, EC 2.5.1.129). Catalysed by flavin prenyltransferase: J2N86_08805.
  S-(Hydroxymethyl)glutathione <=> S-Formylglutathione. S-(Hydroxymethyl)glutathione + NAD+ <=> S-Formylglutathione + NADH + H+ (R06983, EC 1.1.1.284). Catalysed by S-(hydroxymethyl)glutathione dehydrogenase / alcohol dehydrogenase: J2N86_13570.
  S-Formylglutathione <=> Formate. S-Formylglutathione + H2O <=> Formate + Glutathione (R00527, EC 3.1.2.12). Catalysed by S-formylglutathione hydrolase: fghA (J2N86_13565).
  Propanoate <=> Propanoyl-CoA. ATP + Propanoate + CoA <=> AMP + Diphosphate + Propanoyl-CoA (R00925, EC 6.2.1.1). Catalysed by acetyl-CoA synthetase: acs.
  Propanoate <=> Propanoyl phosphate. ATP + Propanoate <=> ADP + Propanoyl phosphate (R01353, EC 2.7.2.1). Catalysed by acetate kinase: J2N86_08990.
  D-Tagatose 6-phosphate <=> D-Tagatose 1,6-bisphosphate. D-Tagatose 6-phosphate + ATP <=> D-Tagatose 1,6-bisphosphate + ADP (R03236, EC 2.7.1.11). Catalysed by ATP-dependent phosphofructokinase / diphosphate-dependent phosphofructokinase: J2N86_10540.
  myo-Inositol 4-phosphate <=> myo-Inositol. myo-Inositol 4-phosphate + H2O <=> myo-Inositol + Orthophosphate (R01186, EC 3.1.3.25). Catalysed by myo-inositol-1(or 4)-monophosphatase: suhB.
  Agmatine <=> N-Carbamoylputrescine. Agmatine + H2O <=> N-Carbamoylputrescine + Ammonia (R01416, EC 3.5.3.12). Catalysed by agmatine deiminase: J2N86_00030.
  N-Carbamoylputrescine <=> Putrescine. N-Carbamoylputrescine + H2O <=> Putrescine + CO2 + Ammonia (R01152, EC 3.5.1.53). Catalysed by N-carbamoylputrescine amidase: J2N86_00040.
  3,4-Dihydroxymandelaldehyde <=> 3,4-Dihydroxyphenylethyleneglycol. 3,4-Dihydroxyphenylethyleneglycol + NAD+ <=> 3,4-Dihydroxymandelaldehyde + NADH + H+ (R04880, EC 1.1.1.1). Catalysed by S-(hydroxymethyl)glutathione dehydrogenase / alcohol dehydrogenase: J2N86_13570; alcohol dehydrogenase, propanol-preferring: J2N86_09000.
  L-Glutamate 5-semialdehyde <=> L-Glutamate. L-Glutamate 5-semialdehyde + NAD+ + H2O <=> L-Glutamate + NADH + H+ (R00245, EC 1.2.1.88). Catalysed by RHH-type transcriptional regulator, proline utilization regulon repressor / proline dehydrogenase / delta 1-pyrroline-5-carboxylate dehydrogenase: putA.
  sn-Glycerol 3-phosphate <=> Glycerone phosphate. sn-Glycerol 3-phosphate + NAD+ <=> Glycerone phosphate + NADH + H+ (R00842, EC 1.1.1.94). Catalysed by glycerol-3-phosphate dehydrogenase (NAD(P)+): J2N86_04475.
  sn-Glycerol 3-phosphate <=> Glycerone phosphate. sn-Glycerol 3-phosphate + NADP+ <=> Glycerone phosphate + NADPH + H+ (R00844, EC 1.1.1.94). Catalysed by glycerol-3-phosphate dehydrogenase (NAD(P)+): J2N86_04475.
  sn-Glycerol 3-phosphate <=> Glycerol. ATP + Glycerol <=> ADP + sn-Glycerol 3-phosphate (R00847, EC 2.7.1.30). Catalysed by glycerol kinase: glpK (J2N86_09245).
  sn-Glycerol 3-phosphate <=> Glycerone phosphate. sn-Glycerol 3-phosphate + FAD <=> Glycerone phosphate + FADH2 (R00848, EC 1.1.5.3). Catalysed by glycerol-3-phosphate dehydrogenase: glpD (J2N86_09250).
  sn-Glycerol 3-phosphate <=> 1-Acyl-sn-glycerol 3-phosphate. Acyl phosphate + sn-Glycerol 3-phosphate <=> 1-Acyl-sn-glycerol 3-phosphate + Orthophosphate (R12241, EC 2.3.1.275). Catalysed by acyl phosphate:glycerol-3-phosphate acyltransferase: plsY (J2N86_04310).
  1,2-Diacyl-sn-glycerol <=> Phosphatidate. ATP + 1,2-Diacyl-sn-glycerol <=> ADP + Phosphatidate (R02240, EC 2.7.1.107). Catalysed by diacylglycerol kinase (ATP): J2N86_03680.
  1,2-Diacyl-sn-glycerol <=> 1,2-Diacyl-3-alpha-D-glucosyl-sn-glycerol. UDP-glucose + 1,2-Diacyl-sn-glycerol <=> UDP + 1,2-Diacyl-3-alpha-D-glucosyl-sn-glycerol (R10850, EC 2.4.1.337). Catalysed by 1,2-diacylglycerol 3-alpha-glucosyltransferase: J2N86_01750.
  CDP-diacylglycerol <=> Phosphatidylglycerophosphate. CDP-diacylglycerol + sn-Glycerol 3-phosphate <=> CMP + Phosphatidylglycerophosphate (R01801, EC 2.7.8.5). Catalysed by CDP-diacylglycerol---glycerol-3-phosphate 3-phosphatidyltransferase: pgsA (J2N86_04550).
  CDP-diacylglycerol + Phosphatidylglycerol <=> Cardiolipin. Phosphatidylglycerol + CDP-diacylglycerol <=> Cardiolipin + CMP (R02030, EC 2.7.8.41). Catalysed by cardiolipin synthase (CMP-forming): J2N86_12570.
  D-Glucose 6-phosphate <=> D-Glucose. ATP + D-Glucose <=> ADP + D-Glucose 6-phosphate (R00299, EC 2.7.1.2). Catalysed by glucokinase: glk.
  D-Glucose 6-phosphate <=> D-Fructose 6-phosphate (R00771, EC 5.3.1.9). Catalysed by glucose-6-phosphate isomerase: pgi.
  Glutathione <=> Cys-Gly. Glutathione + H2O <=> Cys-Gly + L-Glutamate (R00494, EC 3.4.19.13). Catalysed by gamma-glutamyltranspeptidase / glutathione hydrolase: ggt (J2N86_03365).
  Cys-Gly <=> Glycine + L-Cysteine. Cys-Gly + H2O <=> L-Cysteine + Glycine (R00899, EC 3.4.11.1, 3.4.11.2). Catalysed by leucyl aminopeptidase: J2N86_02710, J2N86_02725; aminopeptidase N: pepN (J2N86_08750), pepN (J2N86_12615).
  Glutathione <=> (5-L-Glutamyl)-L-amino acid. Glutathione + L-Amino acid <=> Cys-Gly + (5-L-Glutamyl)-L-amino acid (R01262, EC 2.3.2.2). Catalysed by gamma-glutamyltranspeptidase / glutathione hydrolase: ggt.
  Glutathione <=> R-S-Glutathione. RX + Glutathione <=> Halide + R-S-Glutathione (R03522, EC 2.5.1.18). Catalysed by glutathione S-transferase: gstA (J2N86_10515).
  R-S-Glutathione <=> R-S-Cysteinylglycine. R-S-Glutathione + H2O <=> R-S-Cysteinylglycine + L-Glutamate (R03916, EC 2.3.2.2). Catalysed by gamma-glutamyltranspeptidase / glutathione hydrolase: ggt.
  R-S-Cysteinylglycine <=> S-Substituted L-cysteine. R-S-Cysteinylglycine + H2O <=> S-Substituted L-cysteine + Glycine (R04951, EC 3.4.11.1, 3.4.11.2). Catalysed by leucyl aminopeptidase: J2N86_02710, J2N86_02725; aminopeptidase N: pepN.
  Glutathione disulfide <=> Glutathione. 2 Glutathione + NADP+ <=> Glutathione disulfide + NADPH + H+ (R00115, EC 1.8.1.7). Catalysed by glutathione reductase (NADPH): gorA (J2N86_12330).
  Glutathione disulfide <=> Glutathione. Hydrogen peroxide + 2 Glutathione <=> Glutathione disulfide + 2 H2O (R00274, EC 1.11.1.9). Catalysed by glutathione peroxidase: J2N86_03575.
  Nitroalkane <=> Nitrite. Ethylnitronate + Oxygen + Reduced FMN <=> Acetaldehyde + Nitrite + FMN + H2O (R00025, EC 1.13.12.16). Catalysed by nitronate monooxygenase: J2N86_03010.
  Peptide <=> L-Proline. Peptide + H2O <=> L-Proline + Peptide (R00135, EC 3.4.11.5). Catalysed by proline iminopeptidase: pip (J2N86_06620).
  4-Hydroxy-2-oxoglutarate <=> Glyoxylate. 4-Hydroxy-2-oxoglutarate <=> Pyruvate + Glyoxylate (R00470, EC 4.1.3.42). Catalysed by 2-dehydro-3-deoxyphosphogluconate aldolase / (4S)-4-hydroxy-2-oxoglutarate aldolase: J2N86_01965, J2N86_10825.
  L-Asparagine <=> L-Aspartate. L-Asparagine + H2O <=> L-Aspartate + Ammonia (R00485, EC 3.5.1.1). Catalysed by L-asparaginase: ansA (J2N86_00780); L-asparaginase / beta-aspartyl-peptidase: J2N86_00190.
  L-Asparagine <=> L-Aspartate. ATP + L-Aspartate + L-Glutamine + H2O <=> AMP + Diphosphate + L-Asparagine + L-Glutamate (R00578, EC 6.3.5.4). Catalysed by asparagine synthase (glutamine-hydrolysing): asnB (J2N86_00940).
  ITP <=> IMP. ITP + H2O <=> IMP + Diphosphate (R00720, EC 3.6.1.66). Catalysed by XTP/dITP diphosphohydrolase: rdgB.
  ITP <=> IDP. ATP + IDP <=> ADP + ITP (R00722, EC 2.7.4.6). Catalysed by nucleoside-diphosphate kinase: ndk.
  Ethanol <=> Acetaldehyde. Ethanol + NADP+ <=> Acetaldehyde + NADPH + H+ (R00746, EC 1.1.1.2). Catalysed by alcohol dehydrogenase (NADP+): J2N86_04530.
  Ethanol <=> Acetaldehyde. Ethanol + NAD+ <=> Acetaldehyde + NADH + H+ (R00754, EC 1.1.1.1). Catalysed by S-(hydroxymethyl)glutathione dehydrogenase / alcohol dehydrogenase: J2N86_13570; alcohol dehydrogenase, propanol-preferring: J2N86_09000.
  Acyl-[acyl-carrier protein] <=> trans-2,3-Dehydroacyl-[acyl-carrier protein]. Acyl-[acyl-carrier protein] + NADP+ <=> trans-2,3-Dehydroacyl-[acyl-carrier protein] + NADPH + H+ (R01404, EC 1.3.1.10). Catalysed by enoyl-[acyl-carrier protein] reductase I: J2N86_06570, fabI.
  Deoxycytidine <=> dCMP. dCMP + H2O <=> Deoxycytidine + Orthophosphate (R01664, EC 3.1.3.5). Catalysed by 5'/3'-nucleotidase: surE.
  Pyridoxal <=> Pyridoxamine. Pyridoxamine + H2O + Oxygen <=> Pyridoxal + Ammonia + Hydrogen peroxide (R01710, EC 1.4.3.5). Catalysed by pyridoxamine 5'-phosphate oxidase: pdxH.
  Pyridoxal <=> Pyridoxine. Pyridoxine + Oxygen <=> Pyridoxal + Hydrogen peroxide (R01711, EC 1.4.3.5). Catalysed by pyridoxamine 5'-phosphate oxidase: pdxH.
  (R)-S-Lactoylglutathione <=> (R)-Lactate. (R)-S-Lactoylglutathione + H2O <=> Glutathione + (R)-Lactate (R01736, EC 3.1.2.6). Catalysed by hydroxyacylglutathione hydrolase: gloB (J2N86_07100).
  Nicotinamide-beta-riboside <=> Nicotinamide. Nicotinamide-beta-riboside + Orthophosphate <=> Nicotinamide + alpha-D-Ribose 1-phosphate (R02294, EC 2.4.2.1). Catalysed by purine-nucleoside phosphorylase: J2N86_09145.
  Nicotinamide-beta-riboside <=> Nicotinamide D-ribonucleotide. Nicotinamide D-ribonucleotide + H2O <=> Nicotinamide-beta-riboside + Orthophosphate (R02323, EC 3.1.3.5). Catalysed by 5'/3'-nucleotidase: surE.
  Nicotinamide D-ribonucleotide <=> NAD+. ATP + Nicotinamide D-ribonucleotide <=> Diphosphate + NAD+ (R00137, EC 2.7.7.18). Catalysed by nicotinate-nucleotide adenylyltransferase: nadD.
  Nicotinamide D-ribonucleotide <=> Nicotinate D-ribonucleotide. Nicotinamide D-ribonucleotide + H2O <=> Nicotinate D-ribonucleotide + Ammonia (R02322, EC 3.5.1.42). Catalysed by nicotinamide-nucleotide amidase: J2N86_06835.
  Deoxycytidine <=> Deoxyuridine. Deoxycytidine + H2O <=> Deoxyuridine + Ammonia (R02485, EC 3.5.4.5). Catalysed by cytidine deaminase: cdd.
  Deoxyuridine <=> dUMP. ATP + Deoxyuridine <=> ADP + dUMP (R02099, EC 2.7.1.21). Catalysed by thymidine kinase: J2N86_08870.
  Deoxyuridine <=> dUMP. dUMP + H2O <=> Deoxyuridine + Orthophosphate (R02102, EC 3.1.3.5). Catalysed by 5'/3'-nucleotidase: surE.
  Deoxyuridine <=> Uracil. Deoxyuridine + Orthophosphate <=> Uracil + 2-Deoxy-D-ribose 1-phosphate (R02484, EC 2.4.2.1). Catalysed by purine-nucleoside phosphorylase: J2N86_09145.
  (R)-S-Lactoylglutathione <=> Methylglyoxal. (R)-S-Lactoylglutathione <=> Glutathione + Methylglyoxal (R02530, EC 4.4.1.5). Catalysed by lactoylglutathione lyase: J2N86_13870.
  beta-D-Fructose 6-phosphate <=> alpha-D-Glucose 6-phosphate. alpha-D-Glucose 6-phosphate <=> beta-D-Fructose 6-phosphate (R02740, EC 5.3.1.9). Catalysed by glucose-6-phosphate isomerase: pgi.
  2-Deoxy-D-ribose 1-phosphate <=> 2-Deoxy-D-ribose 5-phosphate (R02749, EC 5.4.2.7). Catalysed by phosphopentomutase: J2N86_12120.
  2-Deoxy-D-ribose 5-phosphate <=> D-Glyceraldehyde 3-phosphate. 2-Deoxy-D-ribose 5-phosphate <=> D-Glyceraldehyde 3-phosphate + Acetaldehyde (R01066, EC 4.1.2.4). Catalysed by deoxyribose-phosphate aldolase: deoC (J2N86_09150).
  3-Oxoacyl-[acyl-carrier protein] <=> (3R)-3-Hydroxyacyl-[acyl-carrier protein]. (3R)-3-Hydroxyacyl-[acyl-carrier protein] + NADP+ <=> 3-Oxoacyl-[acyl-carrier protein] + NADPH + H+ (R02767, EC 1.1.1.100). Catalysed by 3-oxoacyl-[acyl-carrier protein] reductase: fabG.
  (3R)-3-Hydroxyacyl-[acyl-carrier protein] <=> trans-2,3-Dehydroacyl-[acyl-carrier protein]. (3R)-3-Hydroxyacyl-[acyl-carrier protein] <=> trans-2,3-Dehydroacyl-[acyl-carrier protein] + H2O (R10208, EC 4.2.1.59). Catalysed by 3-hydroxyacyl-[acyl-carrier-protein] dehydratase: fabZ.
  UDP-N-acetylmuramoyl-L-alanine <=> UDP-N-acetylmuramoyl-L-alanyl-D-glutamate. ATP + UDP-N-acetylmuramoyl-L-alanine + D-Glutamate <=> ADP + Orthophosphate + UDP-N-acetylmuramoyl-L-alanyl-D-glutamate (R02783, EC 6.3.2.9). Catalysed by UDP-N-acetylmuramoylalanine--D-glutamate ligase: J2N86_02175.
  UDP-N-acetylmuramoyl-L-alanyl-gamma-D-glutamyl-L-lysine <=> UDPMurNAc(oyl-L-Ala-D-gamma-Glu-L-Lys-D-Ala-D-Ala). ATP + UDP-N-acetylmuramoyl-L-alanyl-gamma-D-glutamyl-L-lysine + D-Alanyl-D-alanine <=> ADP + Orthophosphate + UDPMurNAc(oyl-L-Ala-D-gamma-Glu-L-Lys-D-Ala-D-Ala) (R04573, EC 6.3.2.10). Catalysed by UDP-N-acetylmuramoyl-tripeptide--D-alanyl-D-alanine ligase: J2N86_02165.
  UDPMurNAc(oyl-L-Ala-D-gamma-Glu-L-Lys-D-Ala-D-Ala) <=> MurAc(oyl-L-Ala-D-gamma-Glu-L-Lys-D-Ala-D-Ala)-diphospho-undecaprenol. UDPMurNAc(oyl-L-Ala-D-gamma-Glu-L-Lys-D-Ala-D-Ala) + di-trans,poly-cis-Undecaprenyl phosphate <=> UMP + MurAc(oyl-L-Ala-D-gamma-Glu-L-Lys-D-Ala-D-Ala)-diphospho-undecaprenol (R05629, EC 2.7.8.13). Catalysed by phospho-N-acetylmuramoyl-pentapeptide-transferase: J2N86_02170.
  MurAc(oyl-L-Ala-D-gamma-Glu-L-Lys-D-Ala-D-Ala)-diphospho-undecaprenol <=> Undecaprenyl-diphospho-N-acetylmuramoyl-(N-acetylglucosamine)-L-alanyl-gamma-D-glutamyl-L-lysyl-D-alanyl-D-alanine. MurAc(oyl-L-Ala-D-gamma-Glu-L-Lys-D-Ala-D-Ala)-diphospho-undecaprenol + UDP-N-acetyl-alpha-D-glucosamine <=> Undecaprenyl-diphospho-N-acetylmuramoyl-(N-acetylglucosamine)-L-alanyl-gamma-D-glutamyl-L-lysyl-D-alanyl-D-alanine + UDP (R05662, EC 2.4.1.227). Catalysed by UDP-N-acetylglucosamine--N-acetylmuramyl-(pentapeptide) pyrophosphoryl-undecaprenol N-acetylglucosamine transferase: J2N86_11175.
  XTP <=> Xanthosine 5'-phosphate. XTP + H2O <=> Xanthosine 5'-phosphate + Diphosphate (R02720, EC 3.6.1.66). Catalysed by XTP/dITP diphosphohydrolase: rdgB.
  Pantetheine <=> Pantetheine 4'-phosphate. ATP + Pantetheine <=> ADP + Pantetheine 4'-phosphate (R02971, EC 2.7.1.33). Catalysed by type III pantothenate kinase: J2N86_05515.
  UDP-N-acetylmuramoyl-L-alanine <=> UDP-N-acetylmuramate. ATP + UDP-N-acetylmuramate + L-Alanine <=> ADP + Orthophosphate + UDP-N-acetylmuramoyl-L-alanine (R03193, EC 6.3.2.8). Catalysed by UDP-N-acetylmuramate--alanine ligase: murC (J2N86_02185).
  3'-AMP <=> Adenosine. 3'-AMP + H2O <=> Adenosine + Orthophosphate (R01562, EC 3.1.3.6). Catalysed by 5'/3'-nucleotidase: surE.
  3'-UMP <=> Uridine. 3'-UMP + H2O <=> Uridine + Orthophosphate (R01877, EC 3.1.3.6). Catalysed by 5'/3'-nucleotidase: surE.
  Carbamate <=> Carbamoyl phosphate. ATP + Carbamate <=> ADP + Carbamoyl phosphate (R01395, EC 6.3.5.5). Catalysed by carbamoyl-phosphate synthase large subunit: carB; carbamoyl-phosphate synthase small subunit: carA.
  L-Selenocysteine <=> L-Alanine + Hydrogen selenide. L-Selenocysteine + Reduced acceptor <=> Hydrogen selenide + L-Alanine + Acceptor (R03599, EC 4.4.1.16). Catalysed by cysteine desulfurase / selenocysteine lyase: J2N86_03520.
  Glutaminyl-tRNA <=> L-Glutamine. ATP + L-Glutamine + tRNA(Gln) <=> AMP + Diphosphate + Glutaminyl-tRNA (R03652, EC 6.1.1.18). Catalysed by glutaminyl-tRNA synthetase: J2N86_07145.
  Phylloquinone <=> Phylloquinol. Phylloquinone + NADH + H+ <=> Phylloquinol + NAD+ (R03816, EC 1.6.5.2). Catalysed by NAD(P)H dehydrogenase (quinone): wrbA.
  Glutaminyl-tRNA <=> L-Glutamyl-tRNA(Gln). Glutaminyl-tRNA + L-Glutamate + Orthophosphate + ADP <=> L-Glutamyl-tRNA(Gln) + L-Glutamine + ATP + H2O (R03905, EC 6.3.5.7). Catalysed by aspartyl-tRNA(Asn)/glutamyl-tRNA(Gln) amidotransferase subunit A: gatA (J2N86_07500); aspartyl-tRNA(Asn)/glutamyl-tRNA(Gln) amidotransferase subunit B: gatB (J2N86_07495); aspartyl-tRNA(Asn)/glutamyl-tRNA(Gln) amidotransferase subunit C: gatC (J2N86_07505).
  3'-CMP <=> Cytidine. 3'-CMP + H2O <=> Cytidine + Orthophosphate (R02370, EC 3.1.3.6). Catalysed by 5'/3'-nucleotidase: surE.
  3-Hydroxyisovaleryl-CoA <=> 3-Methylcrotonyl-CoA. 3-Hydroxyisovaleryl-CoA <=> 3-Methylcrotonyl-CoA + H2O (R04137, EC 4.2.1.17). Catalysed by 3-hydroxyacyl-CoA dehydrogenase / enoyl-CoA hydratase / 3-hydroxybutyryl-CoA epimerase: J2N86_07690.
  (2S,3S)-3-Hydroxy-2-methylbutanoyl-CoA <=> 2-Methylacetoacetyl-CoA. (2S,3S)-3-Hydroxy-2-methylbutanoyl-CoA + NAD+ <=> 2-Methylacetoacetyl-CoA + NADH + H+ (R04203, EC 1.1.1.35). Catalysed by 3-hydroxyacyl-CoA dehydrogenase / enoyl-CoA hydratase / 3-hydroxybutyryl-CoA epimerase: J2N86_07690.
  (2S,3S)-3-Hydroxy-2-methylbutanoyl-CoA <=> 2-Methylbut-2-enoyl-CoA. (2S,3S)-3-Hydroxy-2-methylbutanoyl-CoA <=> 2-Methylbut-2-enoyl-CoA + H2O (R04204, EC 4.2.1.17). Catalysed by 3-hydroxyacyl-CoA dehydrogenase / enoyl-CoA hydratase / 3-hydroxybutyryl-CoA epimerase: J2N86_07690.
  L-Selenocystathionine <=> Selenohomocysteine. L-Selenocystathionine + H2O <=> Selenohomocysteine + Ammonia + Pyruvate (R04941, EC 4.4.1.13). Catalysed by cysteine-S-conjugate beta-lyase: J2N86_05410.
  L-Selenomethionine <=> Selenomethionyl-tRNA(Met). ATP + L-Selenomethionine + tRNA(Met) <=> AMP + Diphosphate + Selenomethionyl-tRNA(Met) (R04773, EC 6.1.1.10). Catalysed by methionyl-tRNA synthetase: J2N86_00815.
  Guanosine 3'-phosphate <=> Guanosine. Guanosine 3'-phosphate + H2O <=> Guanosine + Orthophosphate (R02148, EC 3.1.3.6). Catalysed by 5'/3'-nucleotidase: surE.
  trans-3-Chloroallyl aldehyde <=> trans-3-Chloro-2-propene-1-ol. trans-3-Chloro-2-propene-1-ol + NAD+ <=> trans-3-Chloroallyl aldehyde + NADH + H+ (R05233, EC 1.1.1.1). Catalysed by S-(hydroxymethyl)glutathione dehydrogenase / alcohol dehydrogenase: J2N86_13570; alcohol dehydrogenase, propanol-preferring: J2N86_09000.
  cis-3-Chloroallyl aldehyde <=> cis-3-Chloro-2-propene-1-ol. cis-3-Chloro-2-propene-1-ol + NAD+ <=> cis-3-Chloroallyl aldehyde + NADH + H+ (R05234, EC 1.1.1.1). Catalysed by S-(hydroxymethyl)glutathione dehydrogenase / alcohol dehydrogenase: J2N86_13570; alcohol dehydrogenase, propanol-preferring: J2N86_09000.
  Chloroacetic acid <=> Glycolate. Chloroacetic acid + H2O <=> Glycolate + Hydrochloric acid (R05287, EC 3.8.1.2). Catalysed by 2-haloacid dehalogenase: J2N86_08785.
  L-Allothreonine <=> Glycine. L-Allothreonine <=> Glycine + Acetaldehyde (R06171, EC 4.1.2.48). Catalysed by threonine aldolase: ltaE.
  Propan-2-ol <=> Acetone. Propan-2-ol + NAD+ <=> Acetone + NADH + H+ (R10703, EC 1.1.1.-). Catalysed by alcohol dehydrogenase: J2N86_00730.
  L-Allothreonine <=> L-2-Amino-3-oxobutanoic acid. L-Allothreonine + NADP+ <=> L-2-Amino-3-oxobutanoic acid + NADPH + H+ (R10851, EC 1.1.1.381). Catalysed by 3-hydroxy acid dehydrogenase / malonic semialdehyde reductase: J2N86_01220.
  (S)-2-Aminobutanoate <=> gamma-L-Glutamyl-L-2-aminobutyrate. ATP + L-Glutamate + (S)-2-Aminobutanoate <=> ADP + Orthophosphate + gamma-L-Glutamyl-L-2-aminobutyrate (R10993, EC 6.3.2.2). Catalysed by glutamate---cysteine ligase: gshA.
  gamma-L-Glutamyl-L-2-aminobutyrate <=> Ophthalmate. ATP + gamma-L-Glutamyl-L-2-aminobutyrate + Glycine <=> ADP + Orthophosphate + Ophthalmate (R10994, EC 6.3.2.3). Catalysed by glutathione synthase: gshB.
  H. pylori KDO2-lipid IVA <=> Stearoyl-KDO2-lipid IVA. Octadecanoyl-[acyl-carrier protein] + H. pylori KDO2-lipid IVA <=> Stearoyl-KDO2-lipid IVA + Acyl-carrier protein (R12193, EC 2.3.1.-). Catalysed by Kdo2-lipid IVA lauroyltransferase/acyltransferase: J2N86_01610.
  Acyl-[acyl-carrier protein] <=> Acyl phosphate. Acyl-[acyl-carrier protein] + Orthophosphate <=> Acyl phosphate + Acyl-carrier protein (R12240, EC 2.3.1.274). Catalysed by phosphate acyltransferase: plsX (J2N86_09345).
  Acyl-[acyl-carrier protein] + Malonyl-[acyl-carrier protein] <=> 3-Oxoacyl-[acyl-carrier protein] + CO2 + Acyl-carrier protein (R02768, EC 2.3.1.179, 2.3.1.41). Catalysed by 3-oxoacyl-[acyl-carrier-protein] synthase I: J2N86_01600, J2N86_01605; 3-oxoacyl-[acyl-carrier-protein] synthase II: fabF, J2N86_12975.

Other genes on the map:
  petA (J2N86_02945): ubiquinol-cytochrome c reductase iron-sulfur subunit [K00411; EC 7.1.1.8]
  J2N86_02950: cytochrome b N-terminal domain-containing protein [K00412]
  J2N86_02955: cytochrome c1 [K00413]
  cydX (J2N86_12220): cytochrome bd-I oxidase subunit CydX [K00424; EC 7.1.1.7]
  cydX (J2N86_15345): cytochrome bd-I oxidase subunit CydX [K00424; EC 7.1.1.7]
  J2N86_03385: fatty acid desaturase [K00507; EC 1.14.19.1]
  atpB (J2N86_13535): F0F1 ATP synthase subunit [K02108]
  atpE (J2N86_13530): F0F1 ATP synthase subunit [K02110]
  J2N86_13515: F0F1 ATP synthase subunit alpha [K02111; EC 7.1.2.2, 7.2.2.1]
  atpD (J2N86_13505): F0F1 ATP synthase subunit beta [K02112; EC 7.1.2.2, 7.2.2.1]
  J2N86_13520: F0F1 ATP synthase subunit delta [K02113]
  J2N86_13500: F0F1 ATP synthase subunit epsilon [K02114]
  atpG (J2N86_13510): F0F1 ATP synthase subunit gamma [K02115]
  J2N86_00610: cytochrome c oxidase assembly protein [K02258]
  ctaD (J2N86_00605): cytochrome c oxidase subunit I [K02274; EC 7.1.1.9]
  coxB (J2N86_00600): cytochrome c oxidase subunit II [K02275; EC 7.1.1.9]
  J2N86_00615: cytochrome c oxidase subunit 3 [K02276; EC 7.1.1.9]
  J2N86_05540: penicillin-binding protein 2 [K03587; EC 3.4.16.4]
  J2N86_14545: NAD(P)/FAD-dependent oxidoreductase [K03885; EC 1.6.5.9]
  J2N86_11520: penicillin-binding protein 1A [K05366; EC 2.4.99.28, 3.4.16.4]
  pbpC (J2N86_08840): penicillin-binding protein 1C [K05367; EC 2.4.99.28]
  mrdA (J2N86_09430): penicillin-binding protein 2 [K05515; EC 3.4.16.4]
  J2N86_08045: D-alanyl-D-alanine carboxypeptidase [K07258; EC 3.4.16.4]
  dacB (J2N86_12310): D-alanyl-D-alanine carboxypeptidase/D-alanyl-D-alanine-endopeptidase [K07259; EC 3.4.16.4, 3.4.21.-]

Modules complete in this genome:
  Shikimate pathway, phosphoenolpyruvate + erythrose-4P => chorismate (M00022)
  Tryptophan biosynthesis, chorismate => tryptophan (M00023)
  C10-C20 isoprenoid biosynthesis, bacteria (M00364)
  Histidine biosynthesis, PRPP => histidine (M00026)
  Adenine ribonucleotide biosynthesis, IMP => ADP,ATP (M00049)
  Guanine ribonucleotide biosynthesis, IMP => GDP,GTP (M00050)
  Pyrimidine ribonucleotide biosynthesis, UMP => UDP/UTP,CDP/CTP (M00052)
  Deoxyribonucleotide biosynthesis, ADP/GDP/CDP/UDP => dATP/dGTP/dCTP/dUTP (M00053)
  beta-Oxidation, acyl-CoA synthesis (M00086)
  CMP-KDO biosynthesis, ribulose-5P => CMP-KDO (M00063)
  Cytochrome bd ubiquinol oxidase (M00153)
  Histidine degradation, histidine => N-formiminoglutamate => glutamate (M00045)
  NADH:quinone oxidoreductase, prokaryotes (M00144)
  Succinate dehydrogenase, prokaryotes (M00149)
  Citrate cycle, first carbon oxidation, oxaloacetate => 2-oxoglutarate (M00010)
  Citrate cycle, second carbon oxidation, 2-oxoglutarate => oxaloacetate (M00011)
  Glycolysis, core module involving three-carbon compounds (M00002)
  PRPP biosynthesis, ribose-5P => PRPP (M00005)
  Glycolysis (Embden-Meyerhof pathway), glucose => pyruvate (M00001)
  NAD biosynthesis, aspartate => quinolinate => NAD (M00115)
  Glutathione biosynthesis, glutamate => glutathione (M00118)
  Entner-Doudoroff pathway, glucose-6P => glyceraldehyde-3P + pyruvate (M00008)
  Citrate cycle (TCA cycle, Krebs cycle) (M00009)
  Lysine biosynthesis, succinyl-DAP pathway, aspartate => lysine (M00016)
  Coenzyme A biosynthesis, pantothenate => CoA (M00120)
  Heme biosynthesis, plants and bacteria, glutamate => heme (M00121)
  Biotin biosynthesis, pimeloyl-ACP/CoA => biotin (M00123)
  Cytochrome bc1 complex respiratory unit (M00151)
  Cytochrome c oxidase, prokaryotes (M00155)
  UDP-Glc biosynthesis, Glc => UDP-Glc (M00549)
  Glycine cleavage system (M00621)
  Pimeloyl-ACP biosynthesis, BioC-BioH pathway, malonyl-ACP => pimeloyl-ACP (M00572)
  F-type ATPase, prokaryotes and chloroplasts (M00157)
  Phosphate acetyltransferase-acetate kinase pathway, acetyl-CoA => acetate (M00579)
  Fatty acid biosynthesis, initiation (M00082)
  Fatty acid biosynthesis, elongation (M00083)
  Pyruvate oxidation, pyruvate => acetyl-CoA (M00307)
  beta-Oxidation (M00087)
  Phosphatidylethanolamine (PE) biosynthesis, PA => PS => PE (M00093)
  Lipoic acid biosynthesis, plants and bacteria, octanoyl-ACP => dihydrolipoyl-E2/H (M00881)
  Pyrimidine deoxyribonucleotide biosynthesis, UDP => dTTP (M00938)
  Proline degradation, proline => glutamate (M00970)
  UDP-GlcNAc biosynthesis, prokaryotes, Fru-6P => UDP-GlcNAc (M00909)
  Thiamine salvage pathway, HMP/HET => TMP (M00899)
  UDP-MurNAc biosynthesis, Fru-6P => UDP-MurNAc (M00995)
  Methylcitrate cycle (M00982)
  GDP-Man biosynthesis, Fru-6P => GDP-Man (M01000)

Related pathways:
  Glycolysis / Gluconeogenesis; Citrate cycle (TCA cycle); Pentose phosphate pathway; Pentose and glucuronate interconversions; Fructose and mannose metabolism; Galactose metabolism; Fatty acid biosynthesis; Fatty acid degradation; Ubiquinone and other terpenoid-quinone biosynthesis; Oxidative phosphorylation; Arginine biosynthesis; Purine metabolism; Pyrimidine metabolism; Alanine, aspartate and glutamate metabolism; Glycine, serine and threonine metabolism; Monobactam biosynthesis; Cysteine and methionine metabolism; Valine, leucine and isoleucine degradation; Valine, leucine and isoleucine biosynthesis; Lysine biosynthesis; Lysine degradation; Arginine and proline metabolism; Histidine metabolism; Tyrosine metabolism; Phenylalanine metabolism; Benzoate degradation; Tryptophan metabolism; Phenylalanine, tyrosine and tryptophan biosynthesis; Novobiocin biosynthesis; beta-Alanine metabolism; Taurine and hypotaurine metabolism; Selenocompound metabolism; Cyanoamino acid metabolism; D-Amino acid metabolism; Glutathione metabolism; Starch and sucrose metabolism; Amino sugar and nucleotide sugar metabolism; Streptomycin biosynthesis; Lipopolysaccharide biosynthesis; O-Antigen nucleotide sugar biosynthesis; Peptidoglycan biosynthesis; Teichoic acid biosynthesis; Glycerolipid metabolism; Inositol phosphate metabolism; Glycerophospholipid metabolism; alpha-Linolenic acid metabolism; Pyruvate metabolism; Chloroalkane and chloroalkene degradation; Naphthalene degradation; Aminobenzoate degradation; Glyoxylate and dicarboxylate metabolism; Nitrotoluene degradation; Propanoate metabolism; Styrene degradation; Butanoate metabolism; One carbon pool by folate; Methane metabolism; Carbon fixation by Calvin cycle; Other carbon fixation pathways; Thiamine metabolism; Riboflavin metabolism; Vitamin B6 metabolism; Nicotinate and nicotinamide metabolism; Pantothenate and CoA biosynthesis; Biotin metabolism; Lipoic acid metabolism; Folate biosynthesis; Porphyrin metabolism; Terpenoid backbone biosynthesis; Pinene, camphor and geraniol degradation; Nitrogen metabolism; Caprolactam degradation; Biosynthesis of various plant secondary metabolites; Biosynthesis of unsaturated fatty acids
